Coproplasma_avistercoris_corn_gapFilled_adapted (ParkinsonLab/Chicken_microbiome): pentose phosphate pathway (partial)
Organism: an organism or community that the file does not name
11 reactions and 2 genes.

reaction | equation | compartment | EC | gene rule | PMID
D-Ribulose-5-phosphate 3-epimerase | D-Ribulose5-phosphate <=> D-Xylulose5-phosphate | cytosol | 5.1.3.1 | k141_364_4310_3621 | -
D-Fructose 6-phosphate:D-glyceraldehyde-3-phosphate glycolaldehyde transferase | D-fructose-6-phosphate + Glyceraldehyde3-phosphate <=> D-Xylulose5-phosphate + D-Erythrose4-phosphate | cytosol | 2.2.1.1 | k141_72_3_1517 | -
Sedoheptulose-7-phosphate:D-glyceraldehyde-3-phosphate glycolaldehyde transferase | Glyceraldehyde3-phosphate + Sedoheptulose7-phosphate <=> ribose-5-phosphate + D-Xylulose5-phosphate | cytosol | 2.2.1.1 | k141_72_3_1517 | -
sedoheptulose-7-phosphate:D-glyceraldehyde-3-phosphate glycolaldehydetransferase | ribose-5-phosphate + Aminofructose 6-phosphate <=> Sedoheptulose7-phosphate + Iminoerythrose 4-phosphate | cytosol | 2.2.1.1 | k141_72_3_1517 | -
D-Sedoheptulose-7-phosphate:thiamin diphosphate glycolaldehydetransferase | TPP + Sedoheptulose7-phosphate <=> ribose-5-phosphate + 2-(1,2-Dihydroxyethyl)-TPP | cytosol | 2.2.1.1 | k141_72_3_1517 | -
D-xylulose-5-phosphate:thiamin diphosphate glycolaldehydetransferase | TPP + D-Xylulose5-phosphate <=> Glyceraldehyde3-phosphate + 2-(1,2-Dihydroxyethyl)-TPP | cytosol | 2.2.1.1 | k141_72_3_1517 | -
Sedoheptulose-7-phosphate:D-glyceraldehyde-3-phosphate glycolaldehyde transferase | Glyceraldehyde3-phosphate + Sedoheptulose7-phosphate <=> D-Xylulose5-phosphate + alpha-D-Ribose 5-phosphate | cytosol | 2.2.1.1 | k141_72_3_1517 | -
beta-D-Fructose 6-phosphate:D-glyceraldehyde-3-phosphate glycolaldehyde transferase | Glyceraldehyde3-phosphate + 6-O-phosphonato-beta-D-fructofuranose <=> D-Xylulose5-phosphate + D-Erythrose4-phosphate | cytosol | 2.2.1.1 | k141_72_3_1517 | -
sedoheptulose-7-phosphate:D-glyceraldehyde-3-phosphate glycolaldehydetransferase | Aminofructose 6-phosphate + alpha-D-Ribose 5-phosphate <=> Sedoheptulose7-phosphate + Iminoerythrose 4-phosphate | cytosol | 2.2.1.1 | k141_72_3_1517 | -
D-Sedoheptulose-7-phosphate:thiamin diphosphate glycolaldehydetransferase | TPP + Sedoheptulose7-phosphate <=> 2-(1,2-Dihydroxyethyl)-TPP + alpha-D-Ribose 5-phosphate | cytosol | 2.2.1.1 | k141_72_3_1517 | -
Ribulose Phosphate 3 Epimerase | L-ribulose-5-phosphate <=> L-Xylulose 5-phosphate | cytosol | 5.1.3.1 | k141_364_4310_3621 | -